AGORA2 Bacteroides vulgatus ERR1022411: genome-scale metabolic model of Bacteroides vulgatus ERR1022411 (version 2.01)
AGORA2 reconstructs the metabolism of human-associated microbes: drafts from KBase/ModelSEED refined with the DEMETER pipeline (Heinken et al. 2023, PMID 36658342).

The model has 1363 reactions, 1220 metabolites and 644 genes. Metabolites by compartment: cytosol 924, extracellular space 148, periplasm 148.

Subsystems (reactions, genes):
- Transport, periplasmatic: 269, 0
- Exchange/demand reaction: 157, 110
- Fatty acid synthesis: 110, 13
- Glycerophospholipid metabolism: 100, 12
- Nucleotide interconversion: 56, 32
- Cell wall biosynthesis: 38, 15
- Lipopolysaccharide biosynthesis: 30, 9
- Folate metabolism: 25, 25
- Valine, leucine, and isoleucine metabolism: 23, 11
- Ubiquinone and other terpenoid-quinone biosynthesis: 23, 5
- Vitamin B12 metabolism: 23, 10
- Glycolysis/gluconeogenesis: 23, 28
- Pyrimidine synthesis: 23, 18
- Arginine and proline metabolism: 20, 19
- Glycine, serine, alanine, and threonine metabolism: 20, 21
- Pentose phosphate pathway: 20, 22
- Starch and sucrose metabolism: 19, 12
- Peptide metabolism: 18, 6
- Citric acid cycle: 16, 14
- Fructose and mannose metabolism: 16, 19
- Aminosugar metabolism: 15, 28
- Methionine and cysteine metabolism: 15, 16
- NAD metabolism: 15, 12
- O-glycan degradation: 15, 0
- Pyruvate metabolism: 14, 17
- Histidine metabolism: 14, 13
- Pentose and glucuronate interconversions: 12, 13
- Purine synthesis: 12, 12
- Reactions with no subsystem: 12, 2
- Terpenoid backbone biosynthesis: 12, 8
- Vitamin B2 metabolism: 11, 11
- Phenylalanine metabolism: 11, 10
- Vitamin B6 metabolism: 10, 7
- CoA synthesis: 10, 9
- Alanine and aspartate metabolism: 10, 14
- Purine catabolism: 9, 9
- Pyrimidine catabolism: 9, 7
- Glutamate metabolism: 9, 13
- Thiamine metabolism: 8, 8
- Tryptophan metabolism: 8, 7
- Plant polysaccharide degradation: 8, 1
- Lysine metabolism: 7, 7
- Urea cycle: 7, 3
- Propanoate metabolism: 6, 11
- Biotin metabolism: 5, 8
- Galactose metabolism: 5, 29
- Glyoxylate and dicarboxylate metabolism: 5, 5
- Nucleotide salvage pathway: 4, 3
- Glutathione metabolism: 4, 6
- Cholesterol metabolism: 4, 3
- Heme synthesis: 4, 0
- Drug metabolism: 4, 0
- Inositol phosphate metabolism: 4, 2
- Unassigned: 4, 8
- Bile acid metabolism: 3, 0
- Fatty acid oxidation: 3, 7
- Tyrosine metabolism: 3, 8
- Aminobenzoate degradation: 2, 5
- Others: 2, 2
- Nucleotide sugar metabolism: 2, 3
- tRNA Charging: 2, 1
- Oxidative phosphorylation: 2, 0
- Sulfur metabolism: 2, 3
- ROS detoxification: 2, 6
- Phosphonate and phosphinate metabolism: 1, 1
- Beta-alanine metabolism: 1, 1
- Butanoate metabolism: 1, 1
- Transport, extracellular: 1, 0
- Benzoate degradation: 1, 1
- Tetrahydrobiopterin metabolism: 1, 1
- Miscellaneous: 1, 1
- Aminophosphonate metabolism: 1, 1
- Bile acid synthesis: 1, 0